One subsystem of AGORA2 Enterobacter hormaechei YT2, a genome-scale metabolic model of Enterobacter hormaechei YT2, version 2.01: 230 reactions and 100 genes.

- ATP + H2O => ADP + H+ + phosphate in the cytosol. Demand for ATP, Cytosolic, no gene assigned. MetaNetX MNXR892.
- => DNA replication in the cytosol. DNA replication, encoded by (g.25881.CDS.2280) and (g.25881.CDS.2757) and (g.25881.CDS.2456) and (g.25881.CDS.272) and (g.25881.CDS.4433) and (g.25881.CDS.3663) and (g.25881.CDS.1394) and (g.25881.CDS.635) and (g.25881.CDS.1258) and (g.25881.CDS.634) and (g.25881.CDS.1793) and (g.25881.CDS.187) and (g.25881.CDS.161) and (g.25881.CDS.581 or g.25881.CDS.4131) and (g.25881.CDS.4151) and (g.25881.CDS.4220).
- => Protein biosynthesis in the cytosol. Protein biosynthesis, encoded by (g.25881.CDS.3305) and (g.25881.CDS.1877) and (g.25881.CDS.1663) and (g.25881.CDS.2766) and (g.25881.CDS.2461) and (g.25881.CDS.3664) and (g.25881.CDS.3515) and (g.25881.CDS.3419) and (g.25881.CDS.1550 or g.25881.CDS.4194) and (g.25881.CDS.3880) and (g.25881.CDS.3830) and (g.25881.CDS.3041) and (g.25881.CDS.3440) and (g.25881.CDS.3704) and (g.25881.CDS.2575) and (g.25881.CDS.2566) and (g.25881.CDS.3191) and (g.25881.CDS.2142) and (g.25881.CDS.3208) and (g.25881.CDS.3424) and (g.25881.CDS.463) and (g.25881.CDS.2460) and (g.25881.CDS.3201) and (g.25881.CDS.3799) and (g.25881.CDS.3862) and (g.25881.CDS.3265) and (g.25881.CDS.730) and (g.25881.CDS.3811) and (g.25881.CDS.3002) and (g.25881.CDS.1852) and (g.25881.CDS.336) and (g.25881.CDS.3260) and (g.25881.CDS.2350) and (g.25881.CDS.3882) and (g.25881.CDS.2909) and (g.25881.CDS.3662) and (g.25881.CDS.2844) and (g.25881.CDS.3808) and (g.25881.CDS.350) and (g.25881.CDS.114) and (g.25881.CDS.2810) and (g.25881.CDS.3632) and (g.25881.CDS.987) and (g.25881.CDS.2355) and (g.25881.CDS.3807) and (g.25881.CDS.3215) and (g.25881.CDS.3380) and (g.25881.CDS.3346) and (g.25881.CDS.3032) and (g.25881.CDS.2901) and (g.25881.CDS.3011) and (g.25881.CDS.3576) and (g.25881.CDS.3114) and (g.25881.CDS.3381) and (g.25881.CDS.2897) and (g.25881.CDS.3716) and (g.25881.CDS.3557) and (g.25881.CDS.3410) and (g.25881.CDS.3182) and (g.25881.CDS.377) and (g.25881.CDS.2175) and (g.25881.CDS.3126) and (g.25881.CDS.1920) and (g.25881.CDS.2050) and (g.25881.CDS.3597) and (g.25881.CDS.3152) and (g.25881.CDS.4021) and (g.25881.CDS.3629) and (g.25881.CDS.3792) and (g.25881.CDS.643) and (g.25881.CDS.1559) and (g.25881.CDS.822).
- => RNA transcription in the cytosol. RNA transcription, encoded by (g.25881.CDS.531) and (g.25881.CDS.684) and (g.25881.CDS.4199) and (g.25881.CDS.3277) and (g.25881.CDS.2996) and (g.25881.CDS.2191) and (g.25881.CDS.2939) and (g.25881.CDS.29) and (g.25881.CDS.56) and (g.25881.CDS.2296).
Boundary reactions, cytosol, leaves the system: 2-(Hydroxymethyl)phenol; 4-Hydroxy-benzyl alcohol; 5-deoxyribose; 5-Methylthio-D-ribose; S-Adenosyl-4-methylthio-2-oxobutanoate; Hydroquinone; Sodium; Biotin; 5-Deoxyadenosine; L-homocysteine; KDO(2)-lipid IV(A) with laurate; [ThiS protein].
Boundary reactions, cytosol, both ways: 4,5-dihydroxy-2,3-pentanedione; Produced biomass; Sulfur; Thiocarboxy-[ThiS protein].
Boundary reactions, extracellular space, both ways: (S)-propane-1,2-diol; 1,5-Diaminopentane; meso-2,6-Diaminoheptanedioate; 2-Dehydro-3-deoxy-D-gluconate; 2-Demethylmenaquinone 8; (3,4-dihydroxyphenyl)acetate; L-dopa; 3-Hydroxyphenylacetate; 3-methyl-2-oxopentanoate; 4-Aminobenzoate; (4-hydroxyphenyl)acetaldehyde; 5-Aminosalicylic Acid (Mesalamine); 5-Fluorouracil; 5-hydroxy-L-tryptophan; 7-Aminoclonazepam; L-cysteate(1-); Acetate; N-Acetyl-5-Aminosalicylic Acid; Acetaldehyde; N-acetyl-D-glucosamine; N-Acetylisoniazid; (R)-Acetoin; Adenosine; Adenosylcobalamin; 2-Oxoglutarate; D-alanine; L-alanine; L-alanyl-L-aspartate; L-alanyl-L-glutamine; L-alanyl-L-glutamate; L-alanylglycine; L-alanyl-L-histidine; L-alanyl-L-leucine; L-alanyl-L-threonine; Allantoin; 7-Amino Nitrozepam; L-arabinose; Arbutin; L-arginine; arsenite; arsenate; L-aspartate; R R 2 3 Butanediol; butanesulfonate; calcium(2+); Cob(I)alamin; Cob(II)alamin; Cadmium; cellobiose; L-cysteinylglycine; Chloramphenicol; Choline; Citrate; Chloride; Carbon dioxide; Co2+; cytosine; Cu2+; Cytidine; Clonazepam; 2-deoxyadenosine; Deoxycytidine; Gemcitabine; 2,2-Difluorodeoxyuridine; Deoxyguanosine; Diacetyl; Deoxyinosine; Dimethyl sulfide; Dimethyl sulfoxide; Dopamine; 2-deoxy-D-ribose; Deoxyuridine; ethanesulfonate; Ethanol; 5-Fluorocytosine; Fe2+; Fe3+; Ferrichrome; Formate; D-Fructose; L-Fucose 1-phosphate; Fumarate; D-Glucose 6-phosphate; D-Galactose; D-Galactarate; D-Galactonate; galactitol; D-Galacturonate; D-Glucosamine; glycolaldehyde; D-glucose; D-gluconate; D-glucarate(2-); D-glucuronate; L-glutamine; L-glutamate; Glycine; Glycyl-L-asparagine; Glycyl-L-aspartate; glycine betaine; Glycerol; Glycerol 3-phosphate; Gly-Cys; Glycyl-L-glutamine; Glycyl-L-glutamate; Glycylleucine; Glycyl-L-methionine; Glycylphenylalanine; Glycylproline; Glycyl-L-tyrosine; Guanosine; Guanine; proton; Water; Hexadecanoate (n-C16:0); hexanesulfonate; Hg2+; L-histidine; Hypoxanthine; L-isoleucine; Inosine; Isethionic acid; Isoniazid; potassium; D-lactate; L-lactate; Lactulose; Lactose; L-leucine; L-lysine; L-Lyxose; L-malate; Maltose; Maltohexaose; maltotriose; D-Mannose; D-Mannose 6-phosphate; mannotriose (beta-1,4); Melibiose; methanol; D-Methionine; L-methionine; L-methionyl-L-alanine; L-Methionine Sulfoxide; magnesium; Mn2+; D-Mannitol; 3-(n-Morpholino)Propanesulfonic Acid; Menaquinone 8; methanesulfonate.
Boundary reactions, extracellular space, both ways: Sodium; Nicotinate; Nicotinamide; Nitrosochloramphenicol; Ammonium; nickel; NMN; Nitrite; Nitrate; Nitrazepam, Benzalin, Neozepam; O2; octadecanoate (n-C18:0); Ornithine; oxalate(2-); phenylacetate; Lead; p-Cresol; L-phenylalanine; hydrogenphosphate; Pimelate; (R)-Pantothenate; Propionate; Diphosphate; Phenylpropanoate; L-proline; Putrescine; Pyridoxamine; Pyridoxal; Pyridoxine; Raffinose; D-ribose; L-Rhamnose; Salicin; D-glucitol; selenate; selenite; D-serine; L-serine; sulfate; Spermidine; Serotonin; Stachyose; Succinate; Sucrose; sulfoacetate; Taurine; Thiamin; L-threonine; Thymidine; Trehalose; L-tryptophan; Tryptamine; thiosulfate(2-); tetradecanoate (n-C14:0); L-tyrosine; uracil; Uridine; L-valine; aldehydo-D-xylose; Zinc.

Subsystem: Exchange/demand reaction